Pyruvate metabolism in Ruminococcus sp. A254.MGS-254 & CAG:254 (metagenomic species pangenome msp_0178)
Subsystem of Gut microbiome atlas model msp_0178, a genome-scale metabolic model of Ruminococcus sp. A254.MGS-254 & CAG:254 (metagenomic species pangenome msp_0178). It holds 11 reactions.
The model file names no subsystems; reactions are grouped by the subsystem or pathway that their identifiers have in BiGG, VMH, KEGG or MetaCyc, so a group may be only a fragment of its pathway.

1. (S)-Malate:NADP+ oxidoreductase(oxaloacetate-decarboxylating), EC 1.1.1.38, 1.1.1.39, 1.1.1.40, 4.1.1.3
   NAD + L-Malate ⇌ NADH + CO2 + Pyruvate  (cytosol)

2. ATP:pyruvate,water phosphotransferase, EC 2.7.9.2
   H2O + ATP + Pyruvate → Phosphate + AMP + Phosphoenolpyruvate + H+  (cytosol)

3. ATP:pyruvate,orthophosphate phosphotransferase, EC 2.7.9.1
   PPi + AMP + Phosphoenolpyruvate → ATP + Phosphate + Pyruvate + H+  (cytosol)

4. Acetyl-CoA:formate C-acetyltransferase, EC 2.3.1.54
   CoA + Pyruvate → Acetyl-CoA + Formate  (cytosol)

5. (S)-Malate:NADP+ oxidoreductase(oxaloacetate-decarboxylating), EC 1.1.1.38, 1.1.1.39, 1.1.1.40, 4.1.1.3
   NADP + L-Malate ⇌ NADPH + CO2 + Pyruvate  (cytosol)

6. (R)-Lactate:NAD+ oxidoreductase, EC 1.1.1.28
   NADH + Pyruvate + H+ → NAD + D-Lactate  (cytosol)

7. NTP:pyruvate O2-phosphotransferase, EC 2.7.1.40
   Phosphoenolpyruvate + NDP → Pyruvate + NTP  (cytosol)

8. Oxaloacetate carboxy-lyase, EC 4.1.1.3
   Oxaloacetate + H+ → CO2 + Pyruvate  (cytosol)

9. Acetyl adenylate:CoA ligase (AMP-forming), EC 6.2.1.1
   CoA + Acetyl adenylate → AMP + Acetyl-CoA  (cytosol)

10. Acetate:CoA ligase (AMP-forming), EC 6.2.1.1
   PPi + Acetyl adenylate → ATP + Acetate + H+  (cytosol)

11. S-(2-Hydroxyacyl)glutathione hydrolase, EC 3.1.2.6
   H2O + (R)-S-Lactoylglutathione → GSH + H+ + D-Lactate  (cytosol)